One subsystem of blankName (saracardoso/Metabolic_Models), a genome-scale metabolic model of Homo sapiens: 38 reactions and 31 genes.

- H2O + 2 NAD+ + UDP-glucose → 3 H+ + 2 NADH + UDP-glucuronate in the cytosol. MAR04122 (EC 1.1.1.22), encoded by UGDH. PMID 9737970, 9850599. KEGG R00286; MetaNetX MNXR105063.
- H2O + trehalose → 2 glucose in the extracellular. MAR04837 (EC 3.2.1.28), encoded by TREH or PGGHG. PMID 5125320, 8222277, 8773341, 9427547. KEGG R00010; MetaNetX MNXR95163. Closed in the default model.
- UDP-glucose → H+ + UDP + glycogen in the cytosol. MAR09727 (EC 2.4.1.11), encoded by GYS1 or GYS2 or PPP1R3C or PPP1R3B. Closed in the default model.
- H2O + maltodecaose → fructose + maltononaose in the cytosol. MAR08568 (EC 3.2.1.1), encoded by LYZL1 or AMY1B or AMY1C or AMY1A or AMY2B or AMY2A. MetaNetX MNXR103496.
- 2 H2O + maltononaose → 2 fructose + maltoheptaose in the cytosol. MAR08570 (EC 3.2.1.1), encoded by LYZL1 or AMY1B or AMY1C or AMY1A or AMY2B or AMY2A. MetaNetX MNXR158862.
- H2O + maltoheptaose → fructose + maltohexaose in the cytosol. MAR08572 (EC 3.2.1.1), encoded by LYZL1 or AMY1B or AMY1C or AMY1A or AMY2B or AMY2A. MetaNetX MNXR103495.
- H2O + maltohexaose → fructose + maltopentaose in the cytosol. MAR08574 (EC 3.2.1.1), encoded by LYZL1 or AMY1B or AMY1C or AMY1A or AMY2B or AMY2A. MetaNetX MNXR103491.
- H2O + maltopentaose → fructose + maltotetraose in the cytosol. MAR08576 (EC 3.2.1.1), encoded by LYZL1 or AMY1B or AMY1C or AMY1A or AMY2B or AMY2A. MetaNetX MNXR103488.
- H2O + maltotetraose → fructose + maltotriose in the cytosol. MAR08578 (EC 3.2.1.1), encoded by LYZL1 or AMY1B or AMY1C or AMY1A or AMY2B or AMY2A. MetaNetX MNXR103479.
- H2O + maltotriose → glucose + maltose in the cytosol. MAR08591 (EC 3.2.1.20), encoded by GANC or MGAM. MetaNetX MNXR101619. Closed in the default model.
- H2O + maltose → 2 fructose in the cytosol. MAR08582 (EC 3.2.1.1), encoded by LYZL1 or AMY1B or AMY1C or AMY1A or AMY2B or AMY2A.
- H2O + maltose → 2 glucose in the cytosol. MAR08587 (EC 3.2.1.20), encoded by GANC or MGAM. KEGG R00028; MetaNetX MNXR101350. Closed in the default model.
- H2O + maltotriose → fructose + maltose in the cytosol. MAR08580 (EC 3.2.1.1), encoded by LYZL1 or AMY1B or AMY1C or AMY1A or AMY2B or AMY2A.
- H2O + maltodecaose → glucose + maltononaose in the extracellular. MAR08569 (EC 3.2.1.1), encoded by LYZL1 or AMY1B or AMY1C or AMY1A or AMY2B or AMY2A. MetaNetX MNXR103497.
- 2 H2O + maltononaose → 2 glucose + maltoheptaose in the extracellular. MAR08571 (EC 3.2.1.1), encoded by LYZL1 or AMY1B or AMY1C or AMY1A or AMY2B or AMY2A. MetaNetX MNXR158863.
- H2O + maltoheptaose → glucose + maltohexaose in the extracellular. MAR08573 (EC 3.2.1.1), encoded by LYZL1 or AMY1B or AMY1C or AMY1A or AMY2B or AMY2A. MetaNetX MNXR145626.
- H2O + maltohexaose → glucose + maltopentaose in the extracellular. MAR08575 (EC 3.2.1.1), encoded by LYZL1 or AMY1B or AMY1C or AMY1A or AMY2B or AMY2A. MetaNetX MNXR101622.
- H2O + maltopentaose → glucose + maltotetraose in the extracellular. MAR08577 (EC 3.2.1.1), encoded by LYZL1 or AMY1B or AMY1C or AMY1A or AMY2B or AMY2A. MetaNetX MNXR101621.
- H2O + maltotetraose → glucose + maltotriose in the extracellular. MAR08579 (EC 3.2.1.1), encoded by LYZL1 or AMY1B or AMY1C or AMY1A or AMY2B or AMY2A. MetaNetX MNXR101620.
- H2O + maltotriose → glucose + maltose in the extracellular. MAR08581 (EC 3.2.1.1), encoded by LYZL1 or AMY1B or AMY1C or AMY1A or AMY2B or AMY2A.
- H2O + maltose → 2 glucose in the extracellular. MAR03989 (EC 3.2.1.20), encoded by CAPN3 or GAA or GANC or MGAM. PMID 1885588, 2141837, 3128290, 6362728, 7358666. KEGG R00028; MetaNetX MNXR101350. Closed in the default model.
- H2O + maltotriose → glucose + maltose in the lysosome. MAR08592 (EC 3.2.1.20), encoded by GAA. MetaNetX MNXR101619.
- H2O + maltose → 2 glucose in the lysosome. MAR08589 (EC 3.2.1.20), encoded by GAA. KEGG R00028; MetaNetX MNXR101350.
- 8 H2O + starch structure 1 → 8 glucose + starch structure 2 in the extracellular. MAR08583 (EC 3.2.1.3), encoded by MGAM. KEGG R01790; MetaNetX MNXR107171, MNXR95832. Closed in the default model.
- H2O + starch structure 2 → glucose + maltose in the extracellular. MAR08584 (EC 3.2.1.10), encoded by SI. MetaNetX MNXR102084. Closed in the default model.
- 8 H2O + glycogenin G4G7 → 8 glucose + Glycogen, Structure 4 (Glycogenin-1,6-{2[1,4-Glc], [1,4-Glc]}) in the extracellular. Alpha-Amylase, Extracellular (Glygn2 -> Glygn4) (EC 3.2.1.1), encoded by (SLC7A9 and SLC3A1) or SLC3A2 or AMY1B or AMY1C or AMY1A or AMY2B or AMY2A. MetaNetX MNXR95833.
- H2O + Glycogen, Structure 4 (Glycogenin-1,6-{2[1,4-Glc], [1,4-Glc]}) → glucose + Glycogen, Structure 5 (Glycogenin-2[1,4-Glc]) in the extracellular. Oligo-1, 6-Glucosidase (Glygn4 -> Glygn5), Extracellular (EC 3.2.1.10), encoded by SI. MetaNetX MNXR102083. Closed in the default model.
- H2O + trehalose → 2 glucose in the cytosol. Alpha, Alpha-Trehalase (EC 3.2.1.28), encoded by TREH or PGGHG. MetaNetX MNXR95163. Closed in the default model.
- H2O + UDP-glucose → 2 H+ + UMP + glucose-1-phosphate in the extracellular. UDPglucose Pyrophosphohydrolase (EC 3.6.1.45), encoded by ENPP3 or ENPP1. PMID 11579996, 11946484, 12429023, 12846830, 1315502, 2822037, 2848456, 3001038, 4403504, 7532398, 7860751, 8001561. MetaNetX MNXR105070.
- glycogenin + 8 UDP-glucose → glycogenin G8 + 8 H+ + 8 UDP in the cytosol. MAR05395 (EC 2.4.1.186), encoded by GYG2 or GYG1. PMID 12133002, 4475632, 5810070. KEGG R03681.
- glycogenin G8 + 3 UDP-glucose → glycogenin G11 + 3 H+ + 3 UDP in the cytosol. MAR05396 (EC 2.4.1.11), encoded by GYG2 or GYS1 or GYS2 or GYG1. PMID 12133002, 4475632, 5810070. MetaNetX MNXR100244.
- glycogenin G11 → glycogenin G4G7 in the cytosol. MAR05397 (EC 2.4.1.18), encoded by GBE1. PMID 12133002, 4475632, 5810070. MetaNetX MNXR100154.
- glycogenin G4G7 + 3 Pi → 3 glucose-1-phosphate + glycogenin G4G4 in the cytosol. MAR05398 (EC 2.4.1.1), encoded by PYGM or PYGL or PYGB. PMID 12133002, 4475632, 5810070. MetaNetX MNXR100265.
- 1,3-bisphospho-D-glycerate + glucose-1-phosphate → 3-phospho-D-glycerate + glucose-1,6-bisphosphate in the cytosol. MAR08585 (EC 2.7.1.106), encoded by PGM2L1. Rhea 16770, 16769; KEGG R01660; MetaNetX MNXR107111.
- glycogenin G4G4 → glycogenin G7G1 in the cytosol. MAR05399 (EC 2.4.1.25), encoded by AGL. PMID 12133002, 4475632, 5810070. MetaNetX MNXR105467. Closed in the default model.
- glycogenin G7G1 + H2O → glucose + glycogenin G7 in the cytosol. MAR05400 (EC 3.2.1.33), encoded by AGL. PMID 12133002, 4475632, 5810070. MetaNetX MNXR105468. Closed in the default model.
- glycogenin G7 + 7 Pi → 7 glucose-1-phosphate + glycogenin in the cytosol. MAR05401 (EC 2.4.1.1), encoded by PYGM or PYGL or PYGB. PMID 12133002, 4475632, 5810070.
- glycogenin G4G4 + H2O → glucose + glycogenin G7 in the cytosol. Glycogen Debranching Enzyme (EC 3.2.1.33), encoded by AGL. PMID 1374391. MetaNetX MNXR100242.

Genes: CAPN3, GAA, GANC, MGAM, UGDH, TREH, PGGHG, GYG2, GYG1, GYS1, GYS2, PPP1R3C, PPP1R3B, GBE1, PYGM, PYGL, PYGB, AGL, LYZL1, AMY1B, AMY1C, AMY1A, AMY2B, AMY2A, SI, PGM2L1, SLC7A9, SLC3A1, SLC3A2, ENPP3, ENPP1

Subsystem: Starch and sucrose metabolism